One subsystem of . (ModelSEED/MicrobiomeNotebooks), a genome-scale metabolic model of Anaerofustis stercorihominis DSM 17244: 3 reactions and 3 genes.
The model file names no subsystems; reactions are grouped by the subsystem or pathway that their identifiers have in BiGG, VMH, KEGG or MetaCyc, so a group may be only a fragment of its pathway.

reaction | equation | compartment | EC | gene rule | PMID
L-aspartate 1-carboxy-lyase (beta-alanine-forming) | L-Aspartate + H+ → CO2 + beta-Alanine | cytosol | 4.1.1.11, 4.1.1.15 | HBFGKM_04295 | -
3-aminopropanal:NAD+ oxidoreductase | NADH + 2 H+ + beta-Alanine ⇌ H2O + NAD + 3-Aminopropanal | cytosol | 1.2.1.-, 1.2.1.19, 1.2.1.3 | HBFGKM_06325 | -
(R)-Pantoate:beta-alanine ligase (AMP-forming) | ATP + beta-Alanine + Pantoate → PPi + AMP + 2 H+ + PAN | cytosol | 6.3.2.1 | HBFGKM_04290 | -

Genes: HBFGKM_04295, HBFGKM_06325, HBFGKM_04290

Subsystem: beta-Alanine metabolism